Cardiolipin Biosynthesis CL(a-13:0/i-21:0/i-19:0/i-20:0) (SMP0048401, PW049307)

Organism: Homo sapiens
Category: Disease

Description:
Cardiolipin (CL) is an important component of the inner mitochondrial membrane where it constitutes about 20% of the total lipid composition. It is essential for the optimal function of numerous enzymes that are involved in mitochondrial energy metabolism. (Wikipedia) Cardiolipin biosynthesis occurs mainly in the mitochondria, but there also exists an alternative synthesis route for CDP-diacylglycerol that takes place in the endoplasmic reticulum. This second route may supplement this pathway. All membrane-localized enzymes are coloured dark green in the image. First, dihydroxyacetone phosphate (or glycerone phosphate) from glycolysis is used by the cytosolic enzyme glycerol-3-phosphate dehydrogenase [NAD(+)] to synthesize sn-glycerol 3-phosphate. Second, the mitochondrial outer membrane enzyme glycerol-3-phosphate acyltransferase esterifies an acyl-group to the sn-1 position of sn-glycerol 3-phosphate to form 1-acyl-sn-glycerol 3-phosphate (lysophosphatidic acid or LPA). Third, the enzyme 1-acyl-sn-glycerol-3-phosphate acyltransferase converts LPA into phosphatidic acid (PA or 1,2-diacyl-sn-glycerol 3-phosphate) by esterifying an acyl-group to the sn-2 position of the glycerol backbone. PA is then transferred to the inner mitochondrial membrane to continue cardiolipin synthesis. Fourth, magnesium-dependent phosphatidate cytidylyltransferase catalyzes the conversion of PA into CDP-diacylglycerol. Fifth, CDP-diacylglycerol--glycerol-3-phosphate 3-phosphatidyltransferase synthesizes phosphatidylglycerophosphate (PGP). Sixth, phosphatidylglycerophosphatase and protein-tyrosine phosphatase dephosphorylates PGP to form phosphatidylglycerol (PG). Last, cardiolipin synthase catalyzes the synthesis of cardiolipin by transferring a phosphatidyl group from a second CDP-diacylglycerol to PG. It requires a divalent metal cation cofactor. Newly synthesized cardiolipins undergo remodeling, a process carried out by the enzyme tafazzin. A mutated tafazzin gene disrupts this post-synthetic remodeling and causes Barth syndrome (BTHS), an X-linked human disease (PMID: 16973164). BTHS patients seem to lack acyl specificity and consequently, many potential cardiolipin species can exist (PMID: 16226238).

Reactions and transport:
1. NADH + Dihydroxyacetone phosphate + Hydrogen Ion => NAD + Glycerol 3-phosphate; catalysed by Glycerol-3-phosphate dehydrogenase [NAD(+)], cytoplasmic (GPD1)
2. Anteisotridecanoyl-CoA + Glycerol 3-phosphate => Coenzyme A + LPA(a-13:0/0:0); catalysed by Glycerol-3-phosphate acyltransferase 1, mitochondrial (GPAM)
3. Isoheneicosanoyl-CoA + LPA(a-13:0/0:0) => Coenzyme A + PA(a-13:0/i-21:0); catalysed by 1-acyl-sn-glycerol-3-phosphate acyltransferase epsilon (AGPAT5)
4. Cytidine triphosphate + PA(a-13:0/i-21:0) => CDP-DG(a-13:0/i-21:0) + Pyrophosphate; catalysed by Phosphatidate cytidylyltransferase 2 (CDS2); EC 2.7.7.41
5. CDP-DG(a-13:0/i-21:0) + Glycerol 3-phosphate => Cytidine monophosphate + PGP(a-13:0/i-21:0); catalysed by CDP-diacylglycerol--glycerol-3-phosphate 3-phosphatidyltransferase, mitochondrial (PGS1); EC 2.7.8.5
6. PGP(a-13:0/i-21:0) + Water => PG(a-13:0/i-21:0) + Phosphate; catalysed by Phosphatidylglycerophosphatase and protein-tyrosine phosphatase 1 (PTPMT1)
7. PG(a-13:0/i-21:0) + CDP-DG(i-19:0/i-20:0) => Cytidine monophosphate + CL(a-13:0/i-21:0/i-19:0/i-20:0); catalysed by Cardiolipin synthase (CRLS1)

Linked pathways:
Glycolysis via Dihydroxyacetone phosphate

Proteins:
Phosphatidate cytidylyltransferase 2 (CDS2, O95674); Cardiolipin synthase (CRLS1, Q9UJA2); CDP-diacylglycerol--glycerol-3-phosphate 3-phosphatidyltransferase, mitochondrial (PGS1, Q32NB8); Glycerol-3-phosphate acyltransferase 1, mitochondrial (GPAM, Q9HCL2); Glycerol-3-phosphate dehydrogenase [NAD(+)], cytoplasmic (GPD1, P21695); Phosphatidylglycerophosphatase and protein-tyrosine phosphatase 1 (PTPMT1, Q8WUK0); 1-acyl-sn-glycerol-3-phosphate acyltransferase epsilon (AGPAT5, Q9NUQ2)

Metabolites:
Anteisotridecanoyl-CoA; CDP-DG(a-13:0/i-21:0); CDP-DG(i-19:0/i-20:0); CL(a-13:0/i-21:0/i-19:0/i-20:0); Coenzyme A; Cytidine monophosphate; Cytidine triphosphate; Dihydroxyacetone phosphate; Glycerol 3-phosphate; Hydrogen Ion; Isoheneicosanoyl-CoA; LPA(a-13:0/0:0); NAD; NADH; PA(a-13:0/i-21:0); PG(a-13:0/i-21:0); PGP(a-13:0/i-21:0); Phosphate; Pyrophosphate; Water

References:
PMID 16678169, PMID 21173190, PMID 22409430, PMID 18238778, PMID 16460752, PMID 24549054, PMID 7772607, PMID 14702039, PMID 17974005